One subsystem of Lactobacillus hilgardii DSM 20176 = ATCC 8290 (Tjmoutinho/Lactobacillus), a genome-scale metabolic model of Lentilactobacillus hilgardii DSM 20176 = ATCC 8290: 6 reactions and 7 genes.
The model file names no subsystems; reactions are grouped by the subsystem or pathway that their identifiers have in BiGG, VMH, KEGG or MetaCyc, so a group may be only a fragment of its pathway.

- ATP + Toxopyrimidine <=> ADP + H+ + 4-Amino-5-phosphomethyl-2-methylpyrimidine in the cytosol. ATP:4-amino-5-hydroxymethyl-2-methylpyrimidine 5-phosphotransferase (EC 2.7.1.49), encoded by 1423757_._3_._peg_._249 or 1423757_._3_._peg_._987.
- ATP + H+ + 4-Amino-5-phosphomethyl-2-methylpyrimidine <=> ADP + 4-Amino-2-methyl-5-diphosphomethylpyrimidine in the cytosol. ATP:4-amino-2-methyl-5-phosphomethylpyrimidine phosphotransferase (EC 2.7.4.7), encoded by 1423757_._3_._peg_._249 or 1423757_._3_._peg_._987.
- 4-Methyl-5--2-phosphoethyl-thiazole + 4-Amino-2-methyl-5-diphosphomethylpyrimidine <=> PPi + Thiamine phosphate in the cytosol. 2-methyl-4-amino-5-hydroxymethylpyrimidine-diphosphate:4-methyl-5-(2-phosphoethyl)-thiazole 2-methyl-4-aminopyridine-5-methenyltransferase (EC 2.5.1.3), encoded by 1423757_._3_._peg_._250 or 1423757_._3_._peg_._360.
- ATP + H+ + Thiamine phosphate <=> ADP + TPP in the cytosol. ATP:thiamin-phosphate phosphotransferase (EC 2.7.4.16), encoded by 1423757_._3_._peg_._468.
- ATP + Thiamin <=> AMP + TPP + H+ in the cytosol. ATP:thiamine diphosphotransferase (EC 2.7.6.2), encoded by 1423757_._3_._peg_._2516.
- ATP + 4-Methyl-5--2-hydroxyethyl-thiazole <=> ADP + H+ + 4-Methyl-5--2-phosphoethyl-thiazole in the cytosol. ATP:4-methyl-5-(2-hydroxyethyl)-thiazole 2-phosphotransferase (EC 2.7.1.50), encoded by 1423757_._3_._peg_._248.

Genes: 1423757_._3_._peg_._250, 1423757_._3_._peg_._360, 1423757_._3_._peg_._249, 1423757_._3_._peg_._987, 1423757_._3_._peg_._2516, 1423757_._3_._peg_._248, 1423757_._3_._peg_._468

Subsystem: Thiamine metabolism